SLIME reaction in Saccharomyces cerevisiae S288C (part 2 of 2)
Subsystem of The Consensus Genome-Scale Metabolic Model of Yeast (cumbof/muODE), a genome-scale metabolic model of Saccharomyces cerevisiae S288C. It holds 188 reactions.

- triglyceride (1-16:0, 2-18:1, 3-18:1) [endoplasmic reticulum membrane] => 0.859411 triglyceride backbone [endoplasmic reticulum membrane] + 0.256429 C16:0 chain [cytoplasm] + 0.564934 C18:1 chain [cytoplasm]. triglyceride (1-16:0, 2-18:1, 3-18:1) [endoplasmic reticulum membrane] SLIME rxn, no gene assigned. pseudo-reaction part of the SLIMEr formalism (PR #112); units in mg/gDWh
- triglyceride (1-16:1, 2-16:1, 3-18:1) [endoplasmic reticulum membrane] => 0.829342 triglyceride backbone [endoplasmic reticulum membrane] + 0.508826 C16:1 chain [cytoplasm] + 0.282467 C18:1 chain [cytoplasm]. triglyceride (1-16:1, 2-16:1, 3-18:1) [endoplasmic reticulum membrane] SLIME rxn, no gene assigned. pseudo-reaction part of the SLIMEr formalism (PR #112); units in mg/gDWh
- triglyceride (1-16:1, 2-18:1, 3-18:1) [endoplasmic reticulum membrane] => 0.857395 triglyceride backbone [endoplasmic reticulum membrane] + 0.254413 C16:1 chain [cytoplasm] + 0.564934 C18:1 chain [cytoplasm]. triglyceride (1-16:1, 2-18:1, 3-18:1) [endoplasmic reticulum membrane] SLIME rxn, no gene assigned. pseudo-reaction part of the SLIMEr formalism (PR #112); units in mg/gDWh
- triglyceride (1-18:0, 2-16:1, 3-18:1) [endoplasmic reticulum membrane] => 0.859411 triglyceride backbone [endoplasmic reticulum membrane] + 0.254413 C16:1 chain [cytoplasm] + 0.284483 C18:0 chain [cytoplasm] + 0.282467 C18:1 chain [cytoplasm]. triglyceride (1-18:0, 2-16:1, 3-18:1) [endoplasmic reticulum membrane] SLIME rxn, no gene assigned. pseudo-reaction part of the SLIMEr formalism (PR #112); units in mg/gDWh
- triglyceride (1-18:0, 2-18:1, 3-18:1) [endoplasmic reticulum membrane] => 0.887465 triglyceride backbone [endoplasmic reticulum membrane] + 0.284483 C18:0 chain [cytoplasm] + 0.564934 C18:1 chain [cytoplasm]. triglyceride (1-18:0, 2-18:1, 3-18:1) [endoplasmic reticulum membrane] SLIME rxn, no gene assigned. pseudo-reaction part of the SLIMEr formalism (PR #112); units in mg/gDWh
- triglyceride (1-18:1, 2-16:1, 3-18:1) [endoplasmic reticulum membrane] => 0.857395 triglyceride backbone [endoplasmic reticulum membrane] + 0.254413 C16:1 chain [cytoplasm] + 0.564934 C18:1 chain [cytoplasm]. triglyceride (1-18:1, 2-16:1, 3-18:1) [endoplasmic reticulum membrane] SLIME rxn, no gene assigned. pseudo-reaction part of the SLIMEr formalism (PR #112); units in mg/gDWh
- triglyceride (1-18:1, 2-18:1, 3-18:1) [endoplasmic reticulum membrane] => 0.885449 triglyceride backbone [endoplasmic reticulum membrane] + 0.8474 C18:1 chain [cytoplasm]. triglyceride (1-18:1, 2-18:1, 3-18:1) [endoplasmic reticulum membrane] SLIME rxn, no gene assigned. pseudo-reaction part of the SLIMEr formalism (PR #112); units in mg/gDWh
- ceramide-1 (C24) [Golgi] => 0.652142 ceramide backbone [Golgi] + 0.284483 C18:0 chain [cytoplasm] + 0.368644 C24:0 chain [cytoplasm]. ceramide-1 (C24) [Golgi] SLIME rxn, no gene assigned. pseudo-reaction part of the SLIMEr formalism (PR #112); units in mg/gDWh
- ceramide-1 (C26) [Golgi] => 0.680196 ceramide backbone [Golgi] + 0.284483 C18:0 chain [cytoplasm] + 0.396698 C26:0 chain [cytoplasm]. ceramide-1 (C26) [Golgi] SLIME rxn, no gene assigned. pseudo-reaction part of the SLIMEr formalism (PR #112); units in mg/gDWh
- ceramide-2 (C24) [Golgi] => 0.668141 ceramide backbone [Golgi] + 0.284483 C18:0 chain [cytoplasm] + 0.368644 C24:0 chain [cytoplasm]. ceramide-2 (C24) [Golgi] SLIME rxn, no gene assigned. pseudo-reaction part of the SLIMEr formalism (PR #112); units in mg/gDWh
- ceramide-2 (C26) [Golgi] => 0.696195 ceramide backbone [Golgi] + 0.284483 C18:0 chain [cytoplasm] + 0.396698 C26:0 chain [cytoplasm]. ceramide-2 (C26) [Golgi] SLIME rxn, no gene assigned. pseudo-reaction part of the SLIMEr formalism (PR #112); units in mg/gDWh
- ceramide-2' (C24) [Golgi] => 0.668141 ceramide backbone [Golgi] + 0.284483 C18:0 chain [cytoplasm] + 0.368644 C24:0 chain [cytoplasm]. ceramide-2' (C24) [Golgi] SLIME rxn, no gene assigned. pseudo-reaction part of the SLIMEr formalism (PR #112); units in mg/gDWh
- ceramide-2' (C26) [Golgi] => 0.696195 ceramide backbone [Golgi] + 0.284483 C18:0 chain [cytoplasm] + 0.396698 C26:0 chain [cytoplasm]. ceramide-2' (C26) [Golgi] SLIME rxn, no gene assigned. pseudo-reaction part of the SLIMEr formalism (PR #112); units in mg/gDWh
- ceramide-3 (C24) [Golgi] => 0.684141 ceramide backbone [Golgi] + 0.284483 C18:0 chain [cytoplasm] + 0.368644 C24:0 chain [cytoplasm]. ceramide-3 (C24) [Golgi] SLIME rxn, no gene assigned. pseudo-reaction part of the SLIMEr formalism (PR #112); units in mg/gDWh
- ceramide-3 (C26) [Golgi] => 0.712194 ceramide backbone [Golgi] + 0.284483 C18:0 chain [cytoplasm] + 0.396698 C26:0 chain [cytoplasm]. ceramide-3 (C26) [Golgi] SLIME rxn, no gene assigned. pseudo-reaction part of the SLIMEr formalism (PR #112); units in mg/gDWh
- ceramide-4 (C24) [Golgi] => 0.70014 ceramide backbone [Golgi] + 0.284483 C18:0 chain [cytoplasm] + 0.368644 C24:0 chain [cytoplasm]. ceramide-4 (C24) [Golgi] SLIME rxn, no gene assigned. pseudo-reaction part of the SLIMEr formalism (PR #112); units in mg/gDWh
- ceramide-4 (C26) [Golgi] => 0.728194 ceramide backbone [Golgi] + 0.284483 C18:0 chain [cytoplasm] + 0.396698 C26:0 chain [cytoplasm]. ceramide-4 (C26) [Golgi] SLIME rxn, no gene assigned. pseudo-reaction part of the SLIMEr formalism (PR #112); units in mg/gDWh
- phytosphingosine [endoplasmic reticulum] => H+ [cytoplasm] + 0.317513 long-chain base backbone [endoplasmic reticulum] + 0.284483 C18:0 chain [cytoplasm]. phytosphingosine [endoplasmic reticulum] SLIME rxn, no gene assigned. pseudo-reaction part of the SLIMEr formalism (PR #112); units in mg/gDWh
- H+ [cytoplasm] + phytosphingosine 1-phosphate [endoplasmic reticulum] => 0.397493 long-chain base phosphate backbone [endoplasmic reticulum] + 0.284483 C18:0 chain [cytoplasm]. phytosphingosine 1-phosphate [endoplasmic reticulum] SLIME rxn, no gene assigned. pseudo-reaction part of the SLIMEr formalism (PR #112); units in mg/gDWh
- sphinganine [endoplasmic reticulum] => H+ [cytoplasm] + 0.302521 long-chain base backbone [endoplasmic reticulum] + 0.284483 C18:0 chain [cytoplasm]. sphinganine [endoplasmic reticulum] SLIME rxn, no gene assigned. pseudo-reaction part of the SLIMEr formalism (PR #112); units in mg/gDWh
- H+ [cytoplasm] + sphinganine 1-phosphate [endoplasmic reticulum] => 0.380485 long-chain base phosphate backbone [endoplasmic reticulum] + 0.284483 C18:0 chain [cytoplasm]. sphinganine 1-phosphate [endoplasmic reticulum] SLIME rxn, no gene assigned. pseudo-reaction part of the SLIMEr formalism (PR #112); units in mg/gDWh
- phosphatidate (1-16:0, 2-16:1) [endoplasmic reticulum membrane] => 0.64487 phosphatidate backbone [endoplasmic reticulum membrane] + 0.256429 C16:0 chain [cytoplasm] + 0.254413 C16:1 chain [cytoplasm]. phosphatidate (1-16:0, 2-16:1) [endoplasmic reticulum membrane] SLIME rxn, no gene assigned. pseudo-reaction part of the SLIMEr formalism (PR #112); units in mg/gDWh
- phosphatidate (1-16:0, 2-18:1) [endoplasmic reticulum membrane] => 0.67494 phosphatidate backbone [endoplasmic reticulum membrane] + 0.256429 C16:0 chain [cytoplasm] + 0.282467 C18:1 chain [cytoplasm]. phosphatidate (1-16:0, 2-18:1) [endoplasmic reticulum membrane] SLIME rxn, no gene assigned. pseudo-reaction part of the SLIMEr formalism (PR #112); units in mg/gDWh
- phosphatidate (1-16:1, 2-16:1) [endoplasmic reticulum membrane] => 0.64487 phosphatidate backbone [endoplasmic reticulum membrane] + 0.508826 C16:1 chain [cytoplasm]. phosphatidate (1-16:1, 2-16:1) [endoplasmic reticulum membrane] SLIME rxn, no gene assigned. pseudo-reaction part of the SLIMEr formalism (PR #112); units in mg/gDWh
- phosphatidate (1-16:1, 2-18:1) [endoplasmic reticulum membrane] => 0.672924 phosphatidate backbone [endoplasmic reticulum membrane] + 0.254413 C16:1 chain [cytoplasm] + 0.282467 C18:1 chain [cytoplasm]. phosphatidate (1-16:1, 2-18:1) [endoplasmic reticulum membrane] SLIME rxn, no gene assigned. pseudo-reaction part of the SLIMEr formalism (PR #112); units in mg/gDWh
- phosphatidate (1-18:0, 2-16:1) [endoplasmic reticulum membrane] => 0.67494 phosphatidate backbone [endoplasmic reticulum membrane] + 0.254413 C16:1 chain [cytoplasm] + 0.284483 C18:0 chain [cytoplasm]. phosphatidate (1-18:0, 2-16:1) [endoplasmic reticulum membrane] SLIME rxn, no gene assigned. pseudo-reaction part of the SLIMEr formalism (PR #112); units in mg/gDWh
- phosphatidate (1-18:0, 2-18:1) [endoplasmic reticulum membrane] => 0.702993 phosphatidate backbone [endoplasmic reticulum membrane] + 0.284483 C18:0 chain [cytoplasm] + 0.282467 C18:1 chain [cytoplasm]. phosphatidate (1-18:0, 2-18:1) [endoplasmic reticulum membrane] SLIME rxn, no gene assigned. pseudo-reaction part of the SLIMEr formalism (PR #112); units in mg/gDWh
- phosphatidate (1-18:1, 2-16:1) [endoplasmic reticulum membrane] => 0.672924 phosphatidate backbone [endoplasmic reticulum membrane] + 0.254413 C16:1 chain [cytoplasm] + 0.282467 C18:1 chain [cytoplasm]. phosphatidate (1-18:1, 2-16:1) [endoplasmic reticulum membrane] SLIME rxn, no gene assigned. pseudo-reaction part of the SLIMEr formalism (PR #112); units in mg/gDWh
- phosphatidate (1-18:1, 2-18:1) [endoplasmic reticulum membrane] => 0.700978 phosphatidate backbone [endoplasmic reticulum membrane] + 0.564934 C18:1 chain [cytoplasm]. phosphatidate (1-18:1, 2-18:1) [endoplasmic reticulum membrane] SLIME rxn, no gene assigned. pseudo-reaction part of the SLIMEr formalism (PR #112); units in mg/gDWh
- diglyceride (1-16:0, 2-16:1) [endoplasmic reticulum membrane] => 0.568922 diglyceride backbone [endoplasmic reticulum membrane] + 0.256429 C16:0 chain [cytoplasm] + 0.254413 C16:1 chain [cytoplasm]. diglyceride (1-16:0, 2-16:1) [endoplasmic reticulum membrane] SLIME rxn, no gene assigned. pseudo-reaction part of the SLIMEr formalism (PR #112); units in mg/gDWh
- diglyceride (1-16:0, 2-18:1) [endoplasmic reticulum membrane] => 0.59496 diglyceride backbone [endoplasmic reticulum membrane] + 0.256429 C16:0 chain [cytoplasm] + 0.282467 C18:1 chain [cytoplasm]. diglyceride (1-16:0, 2-18:1) [endoplasmic reticulum membrane] SLIME rxn, no gene assigned. pseudo-reaction part of the SLIMEr formalism (PR #112); units in mg/gDWh
- diglyceride (1-16:1, 2-16:1) [endoplasmic reticulum membrane] => 0.56489 diglyceride backbone [endoplasmic reticulum membrane] + 0.508826 C16:1 chain [cytoplasm]. diglyceride (1-16:1, 2-16:1) [endoplasmic reticulum membrane] SLIME rxn, no gene assigned. pseudo-reaction part of the SLIMEr formalism (PR #112); units in mg/gDWh
- diglyceride (1-16:1, 2-18:1) [endoplasmic reticulum membrane] => 0.592944 diglyceride backbone [endoplasmic reticulum membrane] + 0.254413 C16:1 chain [cytoplasm] + 0.282467 C18:1 chain [cytoplasm]. diglyceride (1-16:1, 2-18:1) [endoplasmic reticulum membrane] SLIME rxn, no gene assigned. pseudo-reaction part of the SLIMEr formalism (PR #112); units in mg/gDWh
- diglyceride (1-18:0, 2-16:1) [endoplasmic reticulum membrane] => 0.59496 diglyceride backbone [endoplasmic reticulum membrane] + 0.254413 C16:1 chain [cytoplasm] + 0.284483 C18:0 chain [cytoplasm]. diglyceride (1-18:0, 2-16:1) [endoplasmic reticulum membrane] SLIME rxn, no gene assigned. pseudo-reaction part of the SLIMEr formalism (PR #112); units in mg/gDWh
- diglyceride (1-18:0, 2-18:1) [endoplasmic reticulum membrane] => 0.623014 diglyceride backbone [endoplasmic reticulum membrane] + 0.284483 C18:0 chain [cytoplasm] + 0.282467 C18:1 chain [cytoplasm]. diglyceride (1-18:0, 2-18:1) [endoplasmic reticulum membrane] SLIME rxn, no gene assigned. pseudo-reaction part of the SLIMEr formalism (PR #112); units in mg/gDWh
- diglyceride (1-18:1, 2-16:1) [endoplasmic reticulum membrane] => 0.592944 diglyceride backbone [endoplasmic reticulum membrane] + 0.254413 C16:1 chain [cytoplasm] + 0.282467 C18:1 chain [cytoplasm]. diglyceride (1-18:1, 2-16:1) [endoplasmic reticulum membrane] SLIME rxn, no gene assigned. pseudo-reaction part of the SLIMEr formalism (PR #112); units in mg/gDWh
- diglyceride (1-18:1, 2-18:1) [endoplasmic reticulum membrane] => 0.620998 diglyceride backbone [endoplasmic reticulum membrane] + 0.564934 C18:1 chain [cytoplasm]. diglyceride (1-18:1, 2-18:1) [endoplasmic reticulum membrane] SLIME rxn, no gene assigned. pseudo-reaction part of the SLIMEr formalism (PR #112); units in mg/gDWh
- sn-2-acyl-1-lysophosphatidylinositol (16:1) [endoplasmic reticulum membrane] => 0.564567 sn-2-acyl-1-lysophosphatidylinositol backbone [endoplasmic reticulum membrane] + 0.254413 C16:1 chain [cytoplasm]. sn-2-acyl-1-lysophosphatidylinositol (16:1) [endoplasmic reticulum membrane] SLIME rxn, no gene assigned. pseudo-reaction part of the SLIMEr formalism (PR #112); units in mg/gDWh
- sn-2-acyl-1-lysophosphatidylinositol (18:1) [endoplasmic reticulum membrane] => 0.592621 sn-2-acyl-1-lysophosphatidylinositol backbone [endoplasmic reticulum membrane] + 0.282467 C18:1 chain [cytoplasm]. sn-2-acyl-1-lysophosphatidylinositol (18:1) [endoplasmic reticulum membrane] SLIME rxn, no gene assigned. pseudo-reaction part of the SLIMEr formalism (PR #112); units in mg/gDWh
- phosphatidylglycerol (1-16:0, 2-16:1) [mitochondrial membrane] => 0.720965 phosphatidylglycerol backbone [mitochondrial membrane] + 0.256429 C16:0 chain [cytoplasm] + 0.254413 C16:1 chain [cytoplasm]. phosphatidylglycerol (1-16:0, 2-16:1) [mitochondrial membrane] SLIME rxn, no gene assigned. pseudo-reaction part of the SLIMEr formalism (PR #112); units in mg/gDWh
- phosphatidylglycerol (1-16:1, 2-16:1) [mitochondrial membrane] => 0.71895 phosphatidylglycerol backbone [mitochondrial membrane] + 0.508826 C16:1 chain [cytoplasm]. phosphatidylglycerol (1-16:1, 2-16:1) [mitochondrial membrane] SLIME rxn, no gene assigned. pseudo-reaction part of the SLIMEr formalism (PR #112); units in mg/gDWh
- phosphatidylglycerol (1-18:0, 2-16:1) [mitochondrial membrane] => 0.749019 phosphatidylglycerol backbone [mitochondrial membrane] + 0.254413 C16:1 chain [cytoplasm] + 0.284483 C18:0 chain [cytoplasm]. phosphatidylglycerol (1-18:0, 2-16:1) [mitochondrial membrane] SLIME rxn, no gene assigned. pseudo-reaction part of the SLIMEr formalism (PR #112); units in mg/gDWh
- phosphatidylglycerol (1-18:1, 2-16:1) [mitochondrial membrane] => 0.747003 phosphatidylglycerol backbone [mitochondrial membrane] + 0.254413 C16:1 chain [cytoplasm] + 0.282467 C18:1 chain [cytoplasm]. phosphatidylglycerol (1-18:1, 2-16:1) [mitochondrial membrane] SLIME rxn, no gene assigned. pseudo-reaction part of the SLIMEr formalism (PR #112); units in mg/gDWh
- phosphatidylglycerol (1-16:0, 2-18:1) [mitochondrial membrane] => 0.749019 phosphatidylglycerol backbone [mitochondrial membrane] + 0.256429 C16:0 chain [cytoplasm] + 0.282467 C18:1 chain [cytoplasm]. phosphatidylglycerol (1-16:0, 2-18:1) [mitochondrial membrane] SLIME rxn, no gene assigned. pseudo-reaction part of the SLIMEr formalism (PR #112); units in mg/gDWh
- phosphatidylglycerol (1-16:1, 2-18:1) [mitochondrial membrane] => 0.747003 phosphatidylglycerol backbone [mitochondrial membrane] + 0.254413 C16:1 chain [cytoplasm] + 0.282467 C18:1 chain [cytoplasm]. phosphatidylglycerol (1-16:1, 2-18:1) [mitochondrial membrane] SLIME rxn, no gene assigned. pseudo-reaction part of the SLIMEr formalism (PR #112); units in mg/gDWh
- cardiolipin (1-16:0, 2-16:1, 3-16:0, 4-16:1) [mitochondrial membrane] => 1.35185 cardiolipin backbone [mitochondrial membrane] + 0.512858 C16:0 chain [cytoplasm] + 0.508826 C16:1 chain [cytoplasm]. cardiolipin (1-16:0, 2-16:1, 3-16:0, 4-16:1) [mitochondrial membrane] SLIME rxn, no gene assigned. pseudo-reaction part of the SLIMEr formalism (PR #112); units in mg/gDWh
- cardiolipin (1-16:0, 2-16:1, 3-16:1, 4-16:1) [mitochondrial membrane] => 1.34782 cardiolipin backbone [mitochondrial membrane] + 0.256429 C16:0 chain [cytoplasm] + 0.763239 C16:1 chain [cytoplasm]. cardiolipin (1-16:0, 2-16:1, 3-16:1, 4-16:1) [mitochondrial membrane] SLIME rxn, no gene assigned. pseudo-reaction part of the SLIMEr formalism (PR #112); units in mg/gDWh
- cardiolipin (1-16:0, 2-16:1, 3-18:0, 4-16:1) [mitochondrial membrane] => 1.37991 cardiolipin backbone [mitochondrial membrane] + 0.256429 C16:0 chain [cytoplasm] + 0.508826 C16:1 chain [cytoplasm] + 0.284483 C18:0 chain [cytoplasm]. cardiolipin (1-16:0, 2-16:1, 3-18:0, 4-16:1) [mitochondrial membrane] SLIME rxn, no gene assigned. pseudo-reaction part of the SLIMEr formalism (PR #112); units in mg/gDWh
- cardiolipin (1-16:0, 2-16:1, 3-18:1, 4-16:1) [mitochondrial membrane] => 1.37587 cardiolipin backbone [mitochondrial membrane] + 0.256429 C16:0 chain [cytoplasm] + 0.508826 C16:1 chain [cytoplasm] + 0.282467 C18:1 chain [cytoplasm]. cardiolipin (1-16:0, 2-16:1, 3-18:1, 4-16:1) [mitochondrial membrane] SLIME rxn, no gene assigned. pseudo-reaction part of the SLIMEr formalism (PR #112); units in mg/gDWh
- cardiolipin (1-16:0, 2-16:1, 3-16:0, 4-18:1) [mitochondrial membrane] => 1.37991 cardiolipin backbone [mitochondrial membrane] + 0.512858 C16:0 chain [cytoplasm] + 0.254413 C16:1 chain [cytoplasm] + 0.282467 C18:1 chain [cytoplasm]. cardiolipin (1-16:0, 2-16:1, 3-16:0, 4-18:1) [mitochondrial membrane] SLIME rxn, no gene assigned. pseudo-reaction part of the SLIMEr formalism (PR #112); units in mg/gDWh
- cardiolipin (1-16:0, 2-16:1, 3-16:1, 4-18:1) [mitochondrial membrane] => 1.37587 cardiolipin backbone [mitochondrial membrane] + 0.256429 C16:0 chain [cytoplasm] + 0.508826 C16:1 chain [cytoplasm] + 0.282467 C18:1 chain [cytoplasm]. cardiolipin (1-16:0, 2-16:1, 3-16:1, 4-18:1) [mitochondrial membrane] SLIME rxn, no gene assigned. pseudo-reaction part of the SLIMEr formalism (PR #112); units in mg/gDWh
- cardiolipin (1-16:1, 2-16:1, 3-16:0, 4-16:1) [mitochondrial membrane] => 1.34984 cardiolipin backbone [mitochondrial membrane] + 0.256429 C16:0 chain [cytoplasm] + 0.763239 C16:1 chain [cytoplasm]. cardiolipin (1-16:1, 2-16:1, 3-16:0, 4-16:1) [mitochondrial membrane] SLIME rxn, no gene assigned. pseudo-reaction part of the SLIMEr formalism (PR #112); units in mg/gDWh
- cardiolipin (1-16:1, 2-16:1, 3-16:1, 4-16:1) [mitochondrial membrane] => 1.3458 cardiolipin backbone [mitochondrial membrane] + 1.01765 C16:1 chain [cytoplasm]. cardiolipin (1-16:1, 2-16:1, 3-16:1, 4-16:1) [mitochondrial membrane] SLIME rxn, no gene assigned. pseudo-reaction part of the SLIMEr formalism (PR #112); units in mg/gDWh
- cardiolipin (1-16:1, 2-16:1, 3-18:0, 4-16:1) [mitochondrial membrane] => 1.37789 cardiolipin backbone [mitochondrial membrane] + 0.763239 C16:1 chain [cytoplasm] + 0.284483 C18:0 chain [cytoplasm]. cardiolipin (1-16:1, 2-16:1, 3-18:0, 4-16:1) [mitochondrial membrane] SLIME rxn, no gene assigned. pseudo-reaction part of the SLIMEr formalism (PR #112); units in mg/gDWh
- cardiolipin (1-16:1, 2-16:1, 3-18:1, 4-16:1) [mitochondrial membrane] => 1.37386 cardiolipin backbone [mitochondrial membrane] + 0.763239 C16:1 chain [cytoplasm] + 0.282467 C18:1 chain [cytoplasm]. cardiolipin (1-16:1, 2-16:1, 3-18:1, 4-16:1) [mitochondrial membrane] SLIME rxn, no gene assigned. pseudo-reaction part of the SLIMEr formalism (PR #112); units in mg/gDWh
- cardiolipin (1-16:1, 2-16:1, 3-16:0, 4-18:1) [mitochondrial membrane] => 1.37789 cardiolipin backbone [mitochondrial membrane] + 0.256429 C16:0 chain [cytoplasm] + 0.508826 C16:1 chain [cytoplasm] + 0.282467 C18:1 chain [cytoplasm]. cardiolipin (1-16:1, 2-16:1, 3-16:0, 4-18:1) [mitochondrial membrane] SLIME rxn, no gene assigned. pseudo-reaction part of the SLIMEr formalism (PR #112); units in mg/gDWh
- cardiolipin (1-16:1, 2-16:1, 3-16:1, 4-18:1) [mitochondrial membrane] => 1.37386 cardiolipin backbone [mitochondrial membrane] + 0.763239 C16:1 chain [cytoplasm] + 0.282467 C18:1 chain [cytoplasm]. cardiolipin (1-16:1, 2-16:1, 3-16:1, 4-18:1) [mitochondrial membrane] SLIME rxn, no gene assigned. pseudo-reaction part of the SLIMEr formalism (PR #112); units in mg/gDWh
- cardiolipin (1-18:0, 2-16:1, 3-16:0, 4-16:1) [mitochondrial membrane] => 1.37991 cardiolipin backbone [mitochondrial membrane] + 0.256429 C16:0 chain [cytoplasm] + 0.508826 C16:1 chain [cytoplasm] + 0.284483 C18:0 chain [cytoplasm]. cardiolipin (1-18:0, 2-16:1, 3-16:0, 4-16:1) [mitochondrial membrane] SLIME rxn, no gene assigned. pseudo-reaction part of the SLIMEr formalism (PR #112); units in mg/gDWh
- cardiolipin (1-18:0, 2-16:1, 3-16:1, 4-16:1) [mitochondrial membrane] => 1.37587 cardiolipin backbone [mitochondrial membrane] + 0.763239 C16:1 chain [cytoplasm] + 0.284483 C18:0 chain [cytoplasm]. cardiolipin (1-18:0, 2-16:1, 3-16:1, 4-16:1) [mitochondrial membrane] SLIME rxn, no gene assigned. pseudo-reaction part of the SLIMEr formalism (PR #112); units in mg/gDWh
- cardiolipin (1-18:0, 2-16:1, 3-18:0, 4-16:1) [mitochondrial membrane] => 1.40796 cardiolipin backbone [mitochondrial membrane] + 0.508826 C16:1 chain [cytoplasm] + 0.568965 C18:0 chain [cytoplasm]. cardiolipin (1-18:0, 2-16:1, 3-18:0, 4-16:1) [mitochondrial membrane] SLIME rxn, no gene assigned. pseudo-reaction part of the SLIMEr formalism (PR #112); units in mg/gDWh
- cardiolipin (1-18:0, 2-16:1, 3-18:1, 4-16:1) [mitochondrial membrane] => 1.40393 cardiolipin backbone [mitochondrial membrane] + 0.508826 C16:1 chain [cytoplasm] + 0.284483 C18:0 chain [cytoplasm] + 0.282467 C18:1 chain [cytoplasm]. cardiolipin (1-18:0, 2-16:1, 3-18:1, 4-16:1) [mitochondrial membrane] SLIME rxn, no gene assigned. pseudo-reaction part of the SLIMEr formalism (PR #112); units in mg/gDWh
- cardiolipin (1-18:0, 2-16:1, 3-16:0, 4-18:1) [mitochondrial membrane] => 1.40796 cardiolipin backbone [mitochondrial membrane] + 0.256429 C16:0 chain [cytoplasm] + 0.254413 C16:1 chain [cytoplasm] + 0.284483 C18:0 chain [cytoplasm] + 0.282467 C18:1 chain [cytoplasm]. cardiolipin (1-18:0, 2-16:1, 3-16:0, 4-18:1) [mitochondrial membrane] SLIME rxn, no gene assigned. pseudo-reaction part of the SLIMEr formalism (PR #112); units in mg/gDWh
- cardiolipin (1-18:0, 2-16:1, 3-16:1, 4-18:1) [mitochondrial membrane] => 1.40393 cardiolipin backbone [mitochondrial membrane] + 0.508826 C16:1 chain [cytoplasm] + 0.284483 C18:0 chain [cytoplasm] + 0.282467 C18:1 chain [cytoplasm]. cardiolipin (1-18:0, 2-16:1, 3-16:1, 4-18:1) [mitochondrial membrane] SLIME rxn, no gene assigned. pseudo-reaction part of the SLIMEr formalism (PR #112); units in mg/gDWh
- cardiolipin (1-18:1, 2-16:1, 3-16:0, 4-16:1) [mitochondrial membrane] => 1.37789 cardiolipin backbone [mitochondrial membrane] + 0.256429 C16:0 chain [cytoplasm] + 0.508826 C16:1 chain [cytoplasm] + 0.282467 C18:1 chain [cytoplasm]. cardiolipin (1-18:1, 2-16:1, 3-16:0, 4-16:1) [mitochondrial membrane] SLIME rxn, no gene assigned. pseudo-reaction part of the SLIMEr formalism (PR #112); units in mg/gDWh
- cardiolipin (1-18:1, 2-16:1, 3-16:1, 4-16:1) [mitochondrial membrane] => 1.37386 cardiolipin backbone [mitochondrial membrane] + 0.763239 C16:1 chain [cytoplasm] + 0.282467 C18:1 chain [cytoplasm]. cardiolipin (1-18:1, 2-16:1, 3-16:1, 4-16:1) [mitochondrial membrane] SLIME rxn, no gene assigned. pseudo-reaction part of the SLIMEr formalism (PR #112); units in mg/gDWh
- cardiolipin (1-18:1, 2-16:1, 3-18:0, 4-16:1) [mitochondrial membrane] => 1.40594 cardiolipin backbone [mitochondrial membrane] + 0.508826 C16:1 chain [cytoplasm] + 0.284483 C18:0 chain [cytoplasm] + 0.282467 C18:1 chain [cytoplasm]. cardiolipin (1-18:1, 2-16:1, 3-18:0, 4-16:1) [mitochondrial membrane] SLIME rxn, no gene assigned. pseudo-reaction part of the SLIMEr formalism (PR #112); units in mg/gDWh
- cardiolipin (1-18:1, 2-16:1, 3-18:1, 4-16:1) [mitochondrial membrane] => 1.40191 cardiolipin backbone [mitochondrial membrane] + 0.508826 C16:1 chain [cytoplasm] + 0.564934 C18:1 chain [cytoplasm]. cardiolipin (1-18:1, 2-16:1, 3-18:1, 4-16:1) [mitochondrial membrane] SLIME rxn, no gene assigned. pseudo-reaction part of the SLIMEr formalism (PR #112); units in mg/gDWh
- cardiolipin (1-18:1, 2-16:1, 3-16:0, 4-18:1) [mitochondrial membrane] => 1.40594 cardiolipin backbone [mitochondrial membrane] + 0.256429 C16:0 chain [cytoplasm] + 0.254413 C16:1 chain [cytoplasm] + 0.564934 C18:1 chain [cytoplasm]. cardiolipin (1-18:1, 2-16:1, 3-16:0, 4-18:1) [mitochondrial membrane] SLIME rxn, no gene assigned. pseudo-reaction part of the SLIMEr formalism (PR #112); units in mg/gDWh
- cardiolipin (1-18:1, 2-16:1, 3-16:1, 4-18:1) [mitochondrial membrane] => 1.40191 cardiolipin backbone [mitochondrial membrane] + 0.508826 C16:1 chain [cytoplasm] + 0.564934 C18:1 chain [cytoplasm]. cardiolipin (1-18:1, 2-16:1, 3-16:1, 4-18:1) [mitochondrial membrane] SLIME rxn, no gene assigned. pseudo-reaction part of the SLIMEr formalism (PR #112); units in mg/gDWh
- cardiolipin (1-16:0, 2-18:1, 3-16:0, 4-16:1) [mitochondrial membrane] => 1.37991 cardiolipin backbone [mitochondrial membrane] + 0.512858 C16:0 chain [cytoplasm] + 0.254413 C16:1 chain [cytoplasm] + 0.282467 C18:1 chain [cytoplasm]. cardiolipin (1-16:0, 2-18:1, 3-16:0, 4-16:1) [mitochondrial membrane] SLIME rxn, no gene assigned. pseudo-reaction part of the SLIMEr formalism (PR #112); units in mg/gDWh
- cardiolipin (1-16:0, 2-18:1, 3-16:1, 4-16:1) [mitochondrial membrane] => 1.37587 cardiolipin backbone [mitochondrial membrane] + 0.256429 C16:0 chain [cytoplasm] + 0.508826 C16:1 chain [cytoplasm] + 0.282467 C18:1 chain [cytoplasm]. cardiolipin (1-16:0, 2-18:1, 3-16:1, 4-16:1) [mitochondrial membrane] SLIME rxn, no gene assigned. pseudo-reaction part of the SLIMEr formalism (PR #112); units in mg/gDWh
- cardiolipin (1-16:0, 2-18:1, 3-18:0, 4-16:1) [mitochondrial membrane] => 1.40796 cardiolipin backbone [mitochondrial membrane] + 0.256429 C16:0 chain [cytoplasm] + 0.254413 C16:1 chain [cytoplasm] + 0.284483 C18:0 chain [cytoplasm] + 0.282467 C18:1 chain [cytoplasm]. cardiolipin (1-16:0, 2-18:1, 3-18:0, 4-16:1) [mitochondrial membrane] SLIME rxn, no gene assigned. pseudo-reaction part of the SLIMEr formalism (PR #112); units in mg/gDWh
- cardiolipin (1-16:0, 2-18:1, 3-18:1, 4-16:1) [mitochondrial membrane] => 1.40393 cardiolipin backbone [mitochondrial membrane] + 0.256429 C16:0 chain [cytoplasm] + 0.254413 C16:1 chain [cytoplasm] + 0.564934 C18:1 chain [cytoplasm]. cardiolipin (1-16:0, 2-18:1, 3-18:1, 4-16:1) [mitochondrial membrane] SLIME rxn, no gene assigned. pseudo-reaction part of the SLIMEr formalism (PR #112); units in mg/gDWh
- cardiolipin (1-16:0, 2-18:1, 3-16:0, 4-18:1) [mitochondrial membrane] => 1.40796 cardiolipin backbone [mitochondrial membrane] + 0.512858 C16:0 chain [cytoplasm] + 0.564934 C18:1 chain [cytoplasm]. cardiolipin (1-16:0, 2-18:1, 3-16:0, 4-18:1) [mitochondrial membrane] SLIME rxn, no gene assigned. pseudo-reaction part of the SLIMEr formalism (PR #112); units in mg/gDWh
- cardiolipin (1-16:0, 2-18:1, 3-16:1, 4-18:1) [mitochondrial membrane] => 1.40393 cardiolipin backbone [mitochondrial membrane] + 0.256429 C16:0 chain [cytoplasm] + 0.254413 C16:1 chain [cytoplasm] + 0.564934 C18:1 chain [cytoplasm]. cardiolipin (1-16:0, 2-18:1, 3-16:1, 4-18:1) [mitochondrial membrane] SLIME rxn, no gene assigned. pseudo-reaction part of the SLIMEr formalism (PR #112); units in mg/gDWh
- cardiolipin (1-16:1, 2-18:1, 3-16:0, 4-16:1) [mitochondrial membrane] => 1.37789 cardiolipin backbone [mitochondrial membrane] + 0.256429 C16:0 chain [cytoplasm] + 0.508826 C16:1 chain [cytoplasm] + 0.282467 C18:1 chain [cytoplasm]. cardiolipin (1-16:1, 2-18:1, 3-16:0, 4-16:1) [mitochondrial membrane] SLIME rxn, no gene assigned. pseudo-reaction part of the SLIMEr formalism (PR #112); units in mg/gDWh
- cardiolipin (1-16:1, 2-18:1, 3-16:1, 4-16:1) [mitochondrial membrane] => 1.37386 cardiolipin backbone [mitochondrial membrane] + 0.763239 C16:1 chain [cytoplasm] + 0.282467 C18:1 chain [cytoplasm]. cardiolipin (1-16:1, 2-18:1, 3-16:1, 4-16:1) [mitochondrial membrane] SLIME rxn, no gene assigned. pseudo-reaction part of the SLIMEr formalism (PR #112); units in mg/gDWh
- cardiolipin (1-16:1, 2-18:1, 3-18:0, 4-16:1) [mitochondrial membrane] => 1.40594 cardiolipin backbone [mitochondrial membrane] + 0.508826 C16:1 chain [cytoplasm] + 0.284483 C18:0 chain [cytoplasm] + 0.282467 C18:1 chain [cytoplasm]. cardiolipin (1-16:1, 2-18:1, 3-18:0, 4-16:1) [mitochondrial membrane] SLIME rxn, no gene assigned. pseudo-reaction part of the SLIMEr formalism (PR #112); units in mg/gDWh
- cardiolipin (1-16:1, 2-18:1, 3-18:1, 4-16:1) [mitochondrial membrane] => 1.40191 cardiolipin backbone [mitochondrial membrane] + 0.508826 C16:1 chain [cytoplasm] + 0.564934 C18:1 chain [cytoplasm]. cardiolipin (1-16:1, 2-18:1, 3-18:1, 4-16:1) [mitochondrial membrane] SLIME rxn, no gene assigned. pseudo-reaction part of the SLIMEr formalism (PR #112); units in mg/gDWh
- cardiolipin (1-16:1, 2-18:1, 3-16:0, 4-18:1) [mitochondrial membrane] => 1.40594 cardiolipin backbone [mitochondrial membrane] + 0.256429 C16:0 chain [cytoplasm] + 0.254413 C16:1 chain [cytoplasm] + 0.564934 C18:1 chain [cytoplasm]. cardiolipin (1-16:1, 2-18:1, 3-16:0, 4-18:1) [mitochondrial membrane] SLIME rxn, no gene assigned. pseudo-reaction part of the SLIMEr formalism (PR #112); units in mg/gDWh
- cardiolipin (1-16:1, 2-18:1, 3-16:1, 4-18:1) [mitochondrial membrane] => 1.40191 cardiolipin backbone [mitochondrial membrane] + 0.508826 C16:1 chain [cytoplasm] + 0.564934 C18:1 chain [cytoplasm]. cardiolipin (1-16:1, 2-18:1, 3-16:1, 4-18:1) [mitochondrial membrane] SLIME rxn, no gene assigned. pseudo-reaction part of the SLIMEr formalism (PR #112); units in mg/gDWh
- cardiolipin (1-18:1, 2-18:1, 3-16:0, 4-16:1) [mitochondrial membrane] => 1.40594 cardiolipin backbone [mitochondrial membrane] + 0.256429 C16:0 chain [cytoplasm] + 0.254413 C16:1 chain [cytoplasm] + 0.564934 C18:1 chain [cytoplasm]. cardiolipin (1-18:1, 2-18:1, 3-16:0, 4-16:1) [mitochondrial membrane] SLIME rxn, no gene assigned. pseudo-reaction part of the SLIMEr formalism (PR #112); units in mg/gDWh
- cardiolipin (1-18:1, 2-18:1, 3-16:1, 4-16:1) [mitochondrial membrane] => 1.40191 cardiolipin backbone [mitochondrial membrane] + 0.508826 C16:1 chain [cytoplasm] + 0.564934 C18:1 chain [cytoplasm]. cardiolipin (1-18:1, 2-18:1, 3-16:1, 4-16:1) [mitochondrial membrane] SLIME rxn, no gene assigned. pseudo-reaction part of the SLIMEr formalism (PR #112); units in mg/gDWh
- cardiolipin (1-18:1, 2-18:1, 3-18:0, 4-16:1) [mitochondrial membrane] => 1.434 cardiolipin backbone [mitochondrial membrane] + 0.254413 C16:1 chain [cytoplasm] + 0.284483 C18:0 chain [cytoplasm] + 0.564934 C18:1 chain [cytoplasm]. cardiolipin (1-18:1, 2-18:1, 3-18:0, 4-16:1) [mitochondrial membrane] SLIME rxn, no gene assigned. pseudo-reaction part of the SLIMEr formalism (PR #112); units in mg/gDWh
- cardiolipin (1-18:1, 2-18:1, 3-18:1, 4-16:1) [mitochondrial membrane] => 1.42997 cardiolipin backbone [mitochondrial membrane] + 0.254413 C16:1 chain [cytoplasm] + 0.8474 C18:1 chain [cytoplasm]. cardiolipin (1-18:1, 2-18:1, 3-18:1, 4-16:1) [mitochondrial membrane] SLIME rxn, no gene assigned. pseudo-reaction part of the SLIMEr formalism (PR #112); units in mg/gDWh
- cardiolipin (1-18:1, 2-18:1, 3-16:0, 4-18:1) [mitochondrial membrane] => 1.434 cardiolipin backbone [mitochondrial membrane] + 0.256429 C16:0 chain [cytoplasm] + 0.8474 C18:1 chain [cytoplasm]. cardiolipin (1-18:1, 2-18:1, 3-16:0, 4-18:1) [mitochondrial membrane] SLIME rxn, no gene assigned. pseudo-reaction part of the SLIMEr formalism (PR #112); units in mg/gDWh
- cardiolipin (1-18:1, 2-18:1, 3-16:1, 4-18:1) [mitochondrial membrane] => 1.42997 cardiolipin backbone [mitochondrial membrane] + 0.254413 C16:1 chain [cytoplasm] + 0.8474 C18:1 chain [cytoplasm]. cardiolipin (1-18:1, 2-18:1, 3-16:1, 4-18:1) [mitochondrial membrane] SLIME rxn, no gene assigned. pseudo-reaction part of the SLIMEr formalism (PR #112); units in mg/gDWh
- cardiolipin (1-16:0, 2-16:1, 3-18:1, 4-18:1) [mitochondrial membrane] => 1.40393 cardiolipin backbone [mitochondrial membrane] + 0.256429 C16:0 chain [cytoplasm] + 0.254413 C16:1 chain [cytoplasm] + 0.564934 C18:1 chain [cytoplasm]. cardiolipin (1-16:0, 2-16:1, 3-18:1, 4-18:1) [mitochondrial membrane] SLIME rxn, no gene assigned. pseudo-reaction part of the SLIMEr formalism (PR #112); units in mg/gDWh
- cardiolipin (1-16:1, 2-16:1, 3-18:1, 4-18:1) [mitochondrial membrane] => 1.40191 cardiolipin backbone [mitochondrial membrane] + 0.508826 C16:1 chain [cytoplasm] + 0.564934 C18:1 chain [cytoplasm]. cardiolipin (1-16:1, 2-16:1, 3-18:1, 4-18:1) [mitochondrial membrane] SLIME rxn, no gene assigned. pseudo-reaction part of the SLIMEr formalism (PR #112); units in mg/gDWh
- cardiolipin (1-18:0, 2-16:1, 3-18:1, 4-18:1) [mitochondrial membrane] => 1.43198 cardiolipin backbone [mitochondrial membrane] + 0.254413 C16:1 chain [cytoplasm] + 0.284483 C18:0 chain [cytoplasm] + 0.564934 C18:1 chain [cytoplasm]. cardiolipin (1-18:0, 2-16:1, 3-18:1, 4-18:1) [mitochondrial membrane] SLIME rxn, no gene assigned. pseudo-reaction part of the SLIMEr formalism (PR #112); units in mg/gDWh
- cardiolipin (1-18:1, 2-16:1, 3-18:1, 4-18:1) [mitochondrial membrane] => 1.42997 cardiolipin backbone [mitochondrial membrane] + 0.254413 C16:1 chain [cytoplasm] + 0.8474 C18:1 chain [cytoplasm]. cardiolipin (1-18:1, 2-16:1, 3-18:1, 4-18:1) [mitochondrial membrane] SLIME rxn, no gene assigned. pseudo-reaction part of the SLIMEr formalism (PR #112); units in mg/gDWh
- cardiolipin (1-16:0, 2-18:1, 3-18:1, 4-18:1) [mitochondrial membrane] => 1.43198 cardiolipin backbone [mitochondrial membrane] + 0.256429 C16:0 chain [cytoplasm] + 0.8474 C18:1 chain [cytoplasm]. cardiolipin (1-16:0, 2-18:1, 3-18:1, 4-18:1) [mitochondrial membrane] SLIME rxn, no gene assigned. pseudo-reaction part of the SLIMEr formalism (PR #112); units in mg/gDWh
- cardiolipin (1-16:1, 2-18:1, 3-18:1, 4-18:1) [mitochondrial membrane] => 1.42997 cardiolipin backbone [mitochondrial membrane] + 0.254413 C16:1 chain [cytoplasm] + 0.8474 C18:1 chain [cytoplasm]. cardiolipin (1-16:1, 2-18:1, 3-18:1, 4-18:1) [mitochondrial membrane] SLIME rxn, no gene assigned. pseudo-reaction part of the SLIMEr formalism (PR #112); units in mg/gDWh